Path2Models BMID000000141139: Glycerolipid metabolism
Organism: Stenotrophomonas maltophilia (strain R551-3)
11 reactions and 13 genes.
The model assigns no subsystems; reactions are grouped by the KEGG pathway of their KEGG reaction, so a group may be only a fragment of its pathway. Arrows are two-way because the pipeline did not curate directions.

1. ATP:(R)-glycerate 3-phosphotransferase (MNXR2756_i), EC 2.7.1.31
   H(+) + 3-phospho-D-glycerate + ADP <=> D-glycerate + ATP  (intracellular)
   Genes: Smal_3034

2. D-Glyceraldehyde:NAD+ oxidoreductase (MNXR2740_i), EC 1.2.1.3
   H2O + D-glyceraldehyde + NAD(+) <=> 2 H(+) + NADH(2-) + D-glycerate  (intracellular)
   Genes: Smal_1728

3. 1-acylglycerol acylhydrolase (MNXR26352_i), EC 3.1.1.23, 3.1.1.79
   H2O + a monoacylglycerol <=> H(+) + fatty acid anion + alditol  (intracellular)

4. triacylglycerol acylhydrolase (MNXR32817_i), EC 3.1.1.3, 3.1.1.34, 3.1.1.79
   H2O + a triacylglycerol <=> H(+) + 1,2-diacyl-sn-glycerol + fatty acid anion  (intracellular)
   Genes: MetaCyc_GH1H_1924_MONOMER

5. Phosphatidylglycerol:membrane-derived-oligosaccharide-D-glucose glycerophosphotransferase (MNXR59776_i), EC 2.7.8.20
   Diglucosyl-diacylglycerol + sn-glycerol 3-phosphate(2-) <=> Glycerophosphoglycoglycerolipid + 1,2-diacyl-sn-glycerol  (intracellular)
   Genes: Smal_3757

6. ATP:1,2-diacylglycerol 3-phosphotransferase (MNXR1417_i), EC 2.7.1.107
   H(+) + a 1,2-diacylglycerol-3-phosphate + ADP <=> ATP + 1,2-diacyl-sn-glycerol  (intracellular)
   Genes: Smal_0655 or Smal_2262 or MetaCyc_GH1H_668_MONOMER or MetaCyc_GH1H_2316_MONOMER

7. 1,2-diacyl-sn-glycerol 3-phosphate phosphohydrolase (MNXR4097_i), EC 3.1.3.4, 3.1.3.81
   1,2-diacyl-sn-glycerol + phosphate <=> a 1,2-diacylglycerol-3-phosphate + H2O  (intracellular)
   Genes: Smal_0655 or Smal_2262

8. acyl-CoA:1-acyl-sn-glycerol-3-phosphate 2-O-acyltransferase (MNXR7806_i), EC 2.3.1.51
   a 1,2-diacylglycerol-3-phosphate + CoA <=> 1-acyl-sn-glycerol 3-phosphate + acyl-CoA  (intracellular)
   Genes: Smal_0103

9. acyl-CoA:sn-glycerol-3-phosphate 1-O-acyltransferase (MNXR6027_i), EC 2.3.1.15
   CoA + 1-acyl-sn-glycerol 3-phosphate <=> acyl-CoA + sn-glycerol 3-phosphate(2-)  (intracellular)
   Genes: Smal_0056 or MetaCyc_GH1H_56_MONOMER

10. ATP:glycerol 3-phosphotransferase (MNXR2771_i), EC 2.7.1.30
   H(+) + sn-glycerol 3-phosphate(2-) + ADP <=> ATP + alditol  (intracellular)
   Genes: Smal_3525 or MetaCyc_GH1H_3600_MONOMER

11. sn-glycerol-3-phosphate phosphohydrolase (MNXR2452_i), EC 3.1.3.21
   H2O + sn-glycerol 3-phosphate(2-) <=> alditol + phosphate  (intracellular)
   Genes: Smal_3525

Genes: Smal_3034, Smal_0103, Smal_0056, MetaCyc_GH1H_56_MONOMER, Smal_3525, MetaCyc_GH1H_3600_MONOMER, Smal_1728, Smal_3757, Smal_0655, Smal_2262, MetaCyc_GH1H_668_MONOMER, MetaCyc_GH1H_2316_MONOMER, MetaCyc_GH1H_1924_MONOMER